Cardiolipin Biosynthesis CL(22:5(4Z,7Z,10Z,13Z,16Z)/18:1(9Z)/20:2(11Z,14Z)/20:3(11Z,14Z,17Z)) (SMP0321999)

Organism: Mus musculus
Category: Metabolite Pathway / Metabolic

Description
Cardiolipin (CL) is an important component of the inner mitochondrial membrane where it constitutes about 20% of the total lipid composition. It is essential for the optimal function of numerous enzymes that are involved in mitochondrial energy metabolism (Wikipedia). Cardiolipin biosynthesis occurs mainly in the mitochondria, but there also exists an alternative synthesis route for CDP-diacylglycerol that takes place in the endoplasmic reticulum. This second route may supplement this pathway. All membrane-localized enzymes are coloured dark green in the image. First, dihydroxyacetone phosphate (or glycerone phosphate) from glycolysis is used by the cytosolic enzyme glycerol-3-phosphate dehydrogenase [NAD(+)] to synthesize sn-glycerol 3-phosphate. Second, the mitochondrial outer membrane enzyme glycerol-3-phosphate acyltransferase esterifies an acyl-group to the sn-1 position of sn-glycerol 3-phosphate to form 1-acyl-sn-glycerol 3-phosphate (lysophosphatidic acid or LPA). Third, the enzyme 1-acyl-sn-glycerol-3-phosphate acyltransferase converts LPA into phosphatidic acid (PA or 1,2-diacyl-sn-glycerol 3-phosphate) by esterifying an acyl-group to the sn-2 position of the glycerol backbone. PA is then transferred to the inner mitochondrial membrane to continue cardiolipin synthesis. Fourth, magnesium-dependent phosphatidate cytidylyltransferase catalyzes the conversion of PA into CDP-diacylglycerol. Fifth, CDP-diacylglycerol--glycerol-3-phosphate 3-phosphatidyltransferase synthesizes phosphatidylglycerophosphate (PGP). Sixth, phosphatidylglycerophosphatase and protein-tyrosine phosphatase dephosphorylates PGP to form phosphatidylglycerol (PG). Last, cardiolipin synthase catalyzes the synthesis of cardiolipin by transferring a phosphatidyl group from a second CDP-diacylglycerol to PG. It requires a divalent metal cation cofactor.

Reactions among these elements
1. Dihydroxyacetone phosphate + NADH => Glycerol 3-phosphate + NAD; enzyme: Glycerol-3-phosphate dehydrogenase [NAD(+)], cytoplasmic (Gpd1)
2. Osbondoyl-CoA + Glycerol 3-phosphate => Coenzyme A + LysoPA(22:5(4Z,7Z,10Z,13Z,16Z)/0:0); enzyme: Glycerol-3-phosphate acyltransferase (Gpam)
3. LysoPA(22:5(4Z,7Z,10Z,13Z,16Z)/0:0) + Oleoyl-CoA => PA(22:5(4Z,7Z,10Z,13Z,16Z)/18:1(9Z)) + Coenzyme A; enzyme: 1-Acyl-sn-glycerol-3-phosphate acyltransferase epsilon (Agpat5)
4. Cytidine triphosphate + PA(22:5(4Z,7Z,10Z,13Z,16Z)/18:1(9Z)) => Pyrophosphate + CDP-DG(22:5(4Z,7Z,10Z,13Z,16Z)/18:1(9Z)); enzyme: Phosphatidate cytidylyltransferase 2 (Cds2)
5. CDP-DG(22:5(4Z,7Z,10Z,13Z,16Z)/18:1(9Z)) + Glycerol 3-phosphate => PGP(22:5(4Z,7Z,10Z,13Z,16Z)/18:1(9Z)) + Cytidine monophosphate; enzyme: CDP-diacylglycerol--glycerol-3-phosphate 3-phosphatidyltransferase, mitochondrial (Pgs1)

Proteins
Glycerol-3-phosphate dehydrogenase [NAD(+)], cytoplasmic (Gpd1, P13707); Glycerol-3-phosphate dehydrogenase [NAD(+)], cytoplasmic (Gpd1, Q5DTS5); 1-Acyl-sn-glycerol-3-phosphate acyltransferase epsilon (Agpat5, Q9D1E8); 1-acyl-sn-glycerol-3-phosphate acyltransferase epsilon (Agpat5, Q8CGN6); Phosphatidate cytidylyltransferase 2 (Cds2, Q99L43); Phosphatidate cytidylyltransferase 2 (Cds2, Q6NSU1); CDP-diacylglycerol--glycerol-3-phosphate 3-phosphatidyltransferase, mitochondrial (Pgs1, Q8BHF7); CDP-diacylglycerol--glycerol-3-phosphate 3-phosphatidyltransferase, mitochondrial (Pgs1, Q8R4R7); Phosphatidylglycerophosphatase and protein-tyrosine phosphatase 1 (Ptpmt1, Q66GT5); Phosphatidylglycerophosphatase and protein-tyrosine phosphatase 1 (Ptpmt1, Q9D622); Glycerol-3-phosphate acyltransferase; Cardiolipin synthase

Genes in the diagram
Gpam, Crls1

Metabolites
CDP-DG(22:5(4Z,7Z,10Z,13Z,16Z)/18:1(9Z)); Coenzyme A; Cytidine monophosphate; Cytidine triphosphate; Dihydroxyacetone phosphate; Glycerol 3-phosphate; Hydrogen Ion; LysoPA(22:5(4Z,7Z,10Z,13Z,16Z)/0:0); NAD; NADH; Oleoyl-CoA; Osbondoyl-CoA; PA(22:5(4Z,7Z,10Z,13Z,16Z)/18:1(9Z)); PG(16:0/16:0); PGP(22:5(4Z,7Z,10Z,13Z,16Z)/18:1(9Z)); Phosphate; Pyrophosphate; Water

References
PMID 3027100, PMID 3755721, PMID 3015943, PMID 1721057, PMID 16682971, PMID 16141072